One subsystem of SRR9219816.asm1 (Gibbons-Lab/2021_microbiome_course_data), a genome-scale metabolic model of an organism or community that the file does not name: 6 reactions and 5 genes.
The model file names no subsystems; reactions are grouped by the subsystem or pathway that their identifiers have in BiGG, VMH, KEGG or MetaCyc, so a group may be only a fragment of its pathway.

1. 2-dehydro-3-deoxy-phosphogluconate aldolase, EC 4.1.3.16, 4.1.3.42
   4 Hydroxy 2 oxoglutarate ⇌ Glyoxylate + Pyruvate  (cytosol)

2. Glyoxylate oxidase
   Glyoxylate + H2O + Nicotinamide adenine dinucleotide → 2 H+ + Nicotinamide adenine dinucleotide - reduced + Oxalate  (cytosol)
   Genes: k141_0_19 or k141_43_13

3. Glyoxylate dehydrogenase, EC 1.2.3.5
   Glyoxylate + H2O + O2 → Hydrogen peroxide + H+ + Oxalate  (cytosol)
   Genes: k141_15_90

4. Serine-glyoxilate aminotransferase, EC 2.6.1.45
   Glyoxylate + L-Serine ⇌ Glycine + Hydroxypyruvate  (cytosol)

5. (3R)-3-Hydroxybutanoyl-CoA hydro-lyase, EC 4.2.1.55
   (R)-3-Hydroxybutyryl-CoA ⇌ Crotonoyl-CoA + H2O  (cytosol)
   Genes: k141_28_68

6. Tartronate semialdehyde reductase (NADP)
   2-Hydroxy-3-oxopropanoate + H+ + Nicotinamide adenine dinucleotide phosphate - reduced → (R)-Glycerate + Nicotinamide adenine dinucleotide phosphate  (cytosol)
   Genes: k141_27_11

Genes: k141_0_19, k141_43_13, k141_15_90, k141_28_68, k141_27_11

Subsystem: Glyoxylate and dicarboxylate metabolism